Pathway: Glutathione metabolism - Methanosarcina siciliae T4/M
KEGG pathway msw00480
Organism: Methanosarcina siciliae T4/M (Prokaryotes > Archaea > Methanobacteriota > Methanosarcina)
The steps and any description are KEGG's general ones. This genome's genes are matched to them by orthology.
Class: Metabolism > Metabolism of other amino acids

Reactions
5-Oxoproline => L-Glutamate. ATP + 5-Oxoproline + 2 H2O <=> ADP + Orthophosphate + L-Glutamate (R00251, EC 3.5.2.9). Catalysed by 5-oxoprolinase (ATP-hydrolysing): MSSIT_2144.
NADPH + Glutathione disulfide => NADP+ + Glutathione. 2 Glutathione + NADP+ <=> Glutathione disulfide + NADPH + H+ (R00115, EC 1.8.1.7). Catalysed by glutathione reductase (NADPH): MSSIT_3036, MSSIT_3355.
Cys-Gly => Glycine + L-Cysteine. Cys-Gly + H2O <=> L-Cysteine + Glycine (R00899, EC 3.4.11.2, 3.4.13.-). Catalysed by aminopeptidase N: MSSIT_1243; dipeptidase D: MSSIT_2221.
R-S-Cysteinylglycine => S-Substituted L-cysteine + Glycine. R-S-Cysteinylglycine + H2O <=> S-Substituted L-cysteine + Glycine (R04951, EC 3.4.11.2, 3.4.13.-). Catalysed by aminopeptidase N: MSSIT_1243; dipeptidase D: MSSIT_2221.
L-Ornithine => Putrescine. L-Ornithine <=> Putrescine + CO2 (R00670, EC 4.1.1.17). Catalysed by ornithine decarboxylase: MSSIT_1432.
